One subsystem of Path2Models BMID000000142328, a genome-scale metabolic model of Neisseria meningitidis serogroup B (strain alpha710): 24 reactions and 22 genes.
The model assigns no subsystems; reactions are grouped by the KEGG pathway of their KEGG reaction, so a group may be only a fragment of its pathway. Arrows are two-way because the pipeline did not curate directions.

1. oxalosuccinate carboxy-lyase (2-oxoglutarate-forming), EC 1.1.1.41, 1.1.1.42, 4.1.1.-
   H(+) + oxalatosuccinate(3-) <-> CO(2) + 2-oxoglutarate  (intracellular)
   Genes: NMBB_1032

2. R00621, EC 1.2.4.2
   2 H(+) + 2-oxoglutarate + Thiamine diphosphate <-> CO(2) + 3-Carboxy-1-hydroxypropyl-ThPP  (intracellular)
   Genes: NMBB_1675 or NMBB_1485 or NMBB_1673 or NMBB_1674 or NMBB_1683

3. R03316, EC 1.2.4.2
   [Dihydrolipoyllysine-residue succinyltransferase] S-succinyldihydrolipoyllysine + Thiamine diphosphate <-> 3-Carboxy-1-hydroxypropyl-ThPP + Enzyme N6-(lipoyl)lysine  (intracellular)
   Genes: NMBB_1675 or NMBB_1485 or NMBB_1673 or NMBB_1674 or NMBB_1683

4. R03270, EC 1.2.4.1
   H(+) + [Dihydrolipoyllysine-residue acetyltransferase] S-acetyldihydrolipoyllysine + Thiamine diphosphate <-> 2-Hydroxyethyl-ThPP + Enzyme N6-(lipoyl)lysine  (intracellular)
   Genes: NMBB_1482 or NMBB_1484 or NMBB_1485 or NMBB_1673 or NMBB_1683

5. pyruvate:thiamin diphosphate acetaldehydetransferase (decarboxylating), EC 1.2.4.1, 2.2.1.6, 4.1.1.1
   H(+) + H(+) + pyruvate + Thiamine diphosphate <-> CO(2) + 2-Hydroxyethyl-ThPP  (intracellular)
   Genes: NMBB_1482 or NMBB_1805 or NMBB_1806 or NMBB_1484 or NMBB_1485 or NMBB_1673 or NMBB_1683

6. pyruvate:ferredoxin 2-oxidoreductase (CoA-acetylating), EC 1.2.7.-, 1.2.7.1
   H(+) + CO(2) + reduced ferredoxin + acetyl-CoA(4-) <-> CoA + oxidized ferredoxin + pyruvate  (intracellular)
   Genes: NMBB_1482 or NMBB_1484 or NMBB_1485 or NMBB_1673 or NMBB_1683

7. 2-oxoglutarate:ferredoxin oxidoreductase (decarboxylating), EC 1.2.7.3
   2 H(+) + CO(2) + 2 reduced ferredoxin + succinyl-CoA(5-) <-> CoA + 2 oxidized ferredoxin + 2-oxoglutarate  (intracellular)
   Genes: NMBB_1485 or NMBB_1673 or NMBB_1674 or NMBB_1675 or NMBB_1683

8. Isocitrate:NAD+ oxidoreductase (decarboxylating), EC 1.1.1.286, 1.1.1.41
   NAD(+) + isocitrate(3-) <-> NADH(2-) + CO(2) + 2-oxoglutarate  (intracellular)
   Genes: NMBB_1032

9. ATP:oxaloacetate carboxy-lyase (transphosphorylating;phosphoenolpyruvate-forming), EC 4.1.1.49
   CO(2) + ADP + phosphoenolpyruvate <-> ATP + oxaloacetate  (intracellular)
   Genes: NMBB_2367

10. acetyl-CoA:oxaloacetate C-acetyltransferase (thioester-hydrolysing), EC 2.3.3.1, 2.3.3.3, 4.1.3.7
   H2O + acetyl-CoA(4-) + oxaloacetate <-> H(+) + CoA + citrate  (intracellular)
   Genes: NMBB_1676

11. citrate hydro-lyase (cis-aconitate-forming), EC 4.2.1.3, 4.2.1.4
   H2O + cis-aconitate(3-) <-> citrate  (intracellular)
   Genes: NMBB_0476 or NMBB_1801

12. acetyl-CoA:oxaloacetate C-acetyltransferase [(pro-S)-carboxymethyl-forming, ADP-phosphorylating], EC 2.3.3.8, 4.1.3.6
   CoA + citrate + ATP <-> acetyl-CoA(4-) + oxaloacetate + ADP + phosphate  (intracellular)
   Genes: NMBB_1676

13. acetyl-CoA:enzyme N6-(dihydrolipoyl)lysine S-acetyltransferase, EC 2.3.1.12
   dihydrolipoylprotein + acetyl-CoA(4-) <-> CoA + [Dihydrolipoyllysine-residue acetyltransferase] S-acetyldihydrolipoyllysine  (intracellular)
   Genes: NMBB_1484 or NMBB_1482 or NMBB_1485 or NMBB_1673 or NMBB_1683

14. GTP:oxaloacetate carboxy-lyase (adding GTP;phosphoenolpyruvate-forming), EC 4.1.1.32
   H(+) + oxaloacetate + GTP <-> CO(2) + GDP(2-) + phosphoenolpyruvate  (intracellular)
   Genes: NMBB_2367

15. ITP:oxaloacetate carboxy-lyase (adding ITP; phosphoenolpyruvate-forming), EC 4.1.1.32, 4.1.1.49
   H(+) + CO(2) + phosphoenolpyruvate + IDP <-> ITP(3-) + oxaloacetate  (intracellular)
   Genes: NMBB_2367

16. Succinate:CoA ligase (IDP-forming), EC 6.2.1.4
   H(+) + phosphate + IDP + succinyl-CoA(5-) <-> CoA + succinate(2-) + ITP(3-)  (intracellular)
   Genes: NMBB_1670 or NMBB_1671

17. Succinate:CoA ligase (ADP-forming), EC 6.2.1.4, 6.2.1.5
   ADP + phosphate + succinyl-CoA(5-) <-> CoA + succinate(2-) + ATP  (intracellular)
   Genes: NMBB_1670 or NMBB_1671

18. Succinate:CoA ligase (GDP-forming), EC 6.2.1.4
   H(+) + CoA + succinate(2-) + GTP <-> GDP(2-) + phosphate + succinyl-CoA(5-)  (intracellular)
   Genes: NMBB_1670 or NMBB_1671

19. succinyl-CoA:enzyme N6-(dihydrolipoyl)lysine S-succinyltransferase, EC 2.3.1.61
   dihydrolipoylprotein + succinyl-CoA(5-) <-> CoA + [Dihydrolipoyllysine-residue succinyltransferase] S-succinyldihydrolipoyllysine  (intracellular)
   Genes: NMBB_1674 or NMBB_1485 or NMBB_1673 or NMBB_1675 or NMBB_1683

20. Succinate:ubiquinone oxidoreductase, EC 1.3.5.1
   succinate(2-) + Ubiquinone <-> Ubiquinol + fumarate(2-)  (intracellular)
   Genes: NMBB_1678 or NMBB_1679 or NMBB_1680 or NMBB_1681

21. (S)-malate hydro-lyase (fumarate-forming), EC 4.2.1.2
   H2O + fumarate(2-) <-> (S)-malate  (intracellular)
   Genes: NMBB_1096 or NMBB_1844

22. enzyme N6-(dihydrolipoyl)lysine:NAD+ oxidoreductase, EC 1.8.1.4
   H(+) + NADH(2-) + Enzyme N6-(lipoyl)lysine <-> dihydrolipoylprotein + NAD(+)  (intracellular)
   Genes: NMBB_1485 or NMBB_1673 or NMBB_1683 or NMBB_1674 or NMBB_1675 or NMBB_1482 or NMBB_1484

23. Isocitrate:NADP+ oxidoreductase, EC 1.1.1.42
   H(+) + oxalatosuccinate(3-) + NADPH <-> NADP(+) + isocitrate(3-)  (intracellular)
   Genes: NMBB_1032

24. isocitrate hydro-lyase (cis-aconitate-forming), EC 4.2.1.3
   H2O + cis-aconitate(3-) <-> isocitrate(3-)  (intracellular)
   Genes: NMBB_0476 or NMBB_1801

Genes: NMBB_1482, NMBB_1805, NMBB_1806, NMBB_1484, NMBB_1485, NMBB_1673, NMBB_1683, NMBB_1674, NMBB_1675, NMBB_1670, NMBB_1671, NMBB_1032, NMBB_1096, NMBB_1844, NMBB_0476, NMBB_1801, NMBB_1676, NMBB_2367, NMBB_1678, NMBB_1679, NMBB_1680, NMBB_1681

Subsystem: Citrate cycle (TCA cycle)